One subsystem of AraRoot (ssbio/AraRoot), a genome-scale metabolic model of Arabidopsis thaliana: 3 reactions.
The model file names no subsystems; reactions are grouped by the subsystem or pathway that their identifiers have in BiGG, VMH, KEGG or MetaCyc, so a group may be only a fragment of its pathway.

1. pyruvate:NADP+ 2-oxidoreductase (CoA-acetylating)
   NADP + CoA + Pyruvate → H+ + NADPH + CO2 + Acetyl-CoA  (mitochondrion)

2. pyruvate:NADP+ 2-oxidoreductase (CoA-acetylating)
   NADP + CoA + Pyruvate → H+ + NADPH + CO2 + Acetyl-CoA  (compartment p)

3. pyruvate:NADP+ 2-oxidoreductase (CoA-acetylating)
   NADP + CoA + Pyruvate → H+ + NADPH + CO2 + Acetyl-CoA  (compartment x)

Subsystem: acetyl-CoA biosynthesis II (NADP-dependent pyruvate dehydrogenase)